One subsystem of JX_bin_16_pep (JianfengLiu1/Biohydrogen_GEMs_iMeta), a genome-scale metabolic model of an organism or community that the file does not name: 8 reactions.
The model file names no subsystems; reactions are grouped by the subsystem or pathway that their identifiers have in BiGG, VMH, KEGG or MetaCyc, so a group may be only a fragment of its pathway.

1. Fatty acid (dodecanoate) transport via facilitated irreversible diffusion (extracellular to periplasm)
   Dodecanoate (n-C12:0) [extracellular space] → Dodecanoate (n-C12:0) [periplasm]

2. Hexadecanoate transport via facilitated irreversible diffusion (extracellular to periplasm)
   Hexadecanoate (n-C16:0) [extracellular space] → Hexadecanoate (n-C16:0) [periplasm]

3. Hexadecenoate transport via facilitated irreversible diffusion (extracellular to periplasm)
   Hexadecenoate (n-C16:1) [extracellular space] → Hexadecenoate (n-C16:1) [periplasm]

4. Myo-inositol phosphate transport via diffusion (extracellular to periplasm)
   Myo-Inositol hexakisphosphate [extracellular space] → Myo-Inositol hexakisphosphate [periplasm]

5. Octadecanoate transport via facilitated irreversible diffusion (extracellular to periplasm)
   Octadecanoate (n-C18:0) [extracellular space] → Octadecanoate (n-C18:0) [periplasm]

6. Octadecenoate (n-C18:1) transport via facilitated irreversible diffusion (extracellular to periplasm)
   Octadecenoate (n-C18:1) [extracellular space] → Octadecenoate (n-C18:1) [periplasm]

7. Tetradecanoate transport via facilitated irreversible diffusion (extracellular to periplasm)
   Tetradecanoate (n-C14:0) [extracellular space] → Tetradecanoate (n-C14:0) [periplasm]

8. Tetradecenoate transport via facilitated irreversible diffusion (extracellular to periplasm)
   Tetradecenoate (n-C14:1) [extracellular space] → Tetradecenoate (n-C14:1) [periplasm]

Subsystem: Transport, Outer Membrane